Pentose and glucuronate interconversions in Bradyrhizobium sp. (strain BTAi1 / ATCC BAA-1182)
Subsystem of Path2Models BMID000000141758, a genome-scale metabolic model of Bradyrhizobium sp. (strain BTAi1 / ATCC BAA-1182). It holds 12 reactions and 26 genes.
The model assigns no subsystems; reactions are grouped by the KEGG pathway of their KEGG reaction, so a group may be only a fragment of its pathway. Arrows are two-way because the pipeline did not curate directions.

- D-xylulose 5-phosphate(2-) <=> D-ribulose 5-phosphate(2-) in the intracellular. D-Ribulose-5-phosphate 3-epimerase (EC 5.1.3.1), encoded by BBta_0454 or BBta_5332 or MetaCyc_GJBR_441_MONOMER or MetaCyc_GJBR_5102_MONOMER.
- H(+) + D-xylulose 5-phosphate(2-) + ADP <=> ATP + D-Xylulose in the intracellular. ATP:D-xylulose 5-phosphotransferase (EC 2.7.1.17), encoded by BBta_2713 or BBta_6709.
- D-xylose <=> D-Xylulose in the intracellular. D-xylose aldose-ketose-isomerase (EC 5.3.1.5), encoded by BBta_2714.
- L-lyxopyranose <=> L-Xylulose in the intracellular. L-lyxose aldose-ketose-isomerase (EC 5.3.1.-), encoded by BBta_2898.
- H(+) + diphosphate(3-) + UDP-D-glucose(2-) <=> H(+) + UTP (3-) + alpha-D-glucose 1-phosphate(2-) in the intracellular. UTP:alpha-D-glucose-1-phosphate uridylyltransferase (EC 2.7.7.9), encoded by BBta_6959 or MetaCyc_GJBR_6677_MONOMER.
- H2O + NADP(+) + 2,5-dioxopentanoate <=> 2 H(+) + 2-oxoglutarate + NADPH in the intracellular. 2,5-dioxopentanoate:NADP+ 5-oxidoreductase (EC 1.2.1.-, 1.2.1.26, 1.2.1.3), encoded by BBta_1249 or BBta_1974 or BBta_2411 or BBta_2831 or BBta_3841 or BBta_6489 or BBta_6715 or BBta_7827 or MetaCyc_GJBR_31_MONOMER.
- D-xylulose 5-phosphate(2-) <=> L-ribulose 5-phosphate(2-) in the intracellular. L-ribulose-5-phosphate 4-epimerase (EC 5.1.3.4), no gene assigned.
- H(+) + NADH(2-) + D-Ribulose <=> D-ribitol + NAD(+) in the intracellular. Ribitol:NAD+ 2-oxidoreductase (EC 1.1.1.56), encoded by BBta_0884.
- H2O + UDP-D-glucose(2-) + 2 NAD(+) <=> 3 H(+) + 2 NADH(2-) + UDP-alpha-D-glucuronate(3-) in the intracellular. UDP-glucose:NAD+ 6-oxidoreductase (EC 1.1.1.22), encoded by BBta_7353 or MetaCyc_GJBR_7058_MONOMER.
- H(+) + NADH(2-) + D-fructuronate <=> D-mannonate + NAD(+) in the intracellular. D-Mannonate:NAD+ 5-oxidoreductase (EC 1.1.1.57), encoded by BBta_2118.
- H2O + 2-dehydro-3-deoxy-D-gluconate <=> D-mannonate in the intracellular. D-mannonate hydro-lyase (EC 4.2.1.8), encoded by BBta_2123 or MetaCyc_GJBR_2036_MONOMER.
- H(+) + NADH(2-) + 3-deoxy-D-glycero-hexo-2,5-diulosonate <=> 2-dehydro-3-deoxy-D-gluconate + NAD(+) in the intracellular. 2-Dehydro-3-deoxy-D-gluconate:NAD+ 5-oxidoreductase (EC 1.1.1.125, 1.1.1.127), encoded by BBta_3977.